BiGGr 562_46728: Reactions with no subsystem (part 3 of 4)
Organism: Escherichia coli (genome 562.46728)
579 reactions and 254 genes.

reaction | equation | compartment | EC | gene rule | PMID
Rhamanosyl-N-acetylglucosamyl-undecaprenyl diphosphate O-acetyltransferase (LPS O16 antigen biosynthesis) | acetyl-CoA(4-) + Rhamanosyl-N-acetylglucosamyl-undecaprenyl diphosphate → O-acetyl-rhamanosyl-N-acetylglucosamyl-undecaprenyl diphosphate + coenzyme A(4-) | cytosol | - | GAP | -
Glucosyltransferase I (LPS O16 antigen biosynthesis) | O-acetyl-rhamanosyl-N-acetylglucosamyl-undecaprenyl diphosphate + UDP-alpha-D-glucose(2-) → Glucosyl-O-acetyl-rhamanosyl-N-acetylglucosamyl-undecaprenyl diphosphate + hydron + UDP(3-) | cytosol | - | GAP | -
Galactofuranosyltransferase (LPS O16 antigen biosynthesis) | Glucosyl-O-acetyl-rhamanosyl-N-acetylglucosamyl-undecaprenyl diphosphate + UDP-alpha-D-galactofuranose(2-) → Galactofuranosyl-glucosyl-O-acetyl-rhamanosyl-N-acetylglucosamyl-undecaprenyl diphosphate + hydron + UDP(3-) | cytosol | - | GAP | -
Glucosyltransferase II (LPS O16 antigen biosynthesis) | Galactofuranosyl-glucosyl-O-acetyl-rhamanosyl-N-acetylglucosamyl-undecaprenyl diphosphate + UDP-alpha-D-glucose(2-) → hydron + O16 antigen undecaprenyl diphosphate + UDP(3-) | cytosol | - | - | -
Poly-?-1,6-N-acetyl-D-glucosamine synthase | Poly-?-1,6-N-acetyl-D-glucosamine + UDP(3-) ⇌ UDP-N-acetyl-alpha-D-glucosamine(2-) | cytosol | - | OHIPCCOO_03414 and OHIPCCOO_03413 | -
Acylphosphatase (C14:0) | H2O + Tetradecanoyl-phosphate (n-C14:0) → 2 hydron + phosphate + tetradecanoate | cytosol | - | OHIPCCOO_03531 | -
2-acyl-glycerophospho-ethanolamine acyltransferase (n-C14:0) | PE(0:0/14:0) + ATP(4-) + tetradecanoate → adenosine 5'-monophosphate(2-) + Phosphatidylethanolamine (ditetradecanoyl, n-C14:0) + diphosphate(3-) | cytosol | - | OHIPCCOO_00996 | -
2-acyl-glycerophospho-glycerol acyltransferase (n-C14:0) | 2-Acyl-sn-glycero-3-phosphoglycerol (n-C14:0) + ATP(4-) + tetradecanoate → adenosine 5'-monophosphate(2-) + Phosphatidylglycerol (ditetradecanoyl, n-C14:0) + diphosphate(3-) | cytosol | - | OHIPCCOO_00996 | -
Lysophospholipase L2 (acyltransferase, 2-acyl-glycerophosphoglycerol, n-C14:0) | 2-Acyl-sn-glycero-3-phosphoglycerol (n-C14:0) + Phosphatidylglycerol (ditetradecanoyl, n-C14:0) → Acyl phosphatidylglycerol (n-C14:0) + sn-glycero-3-phosphoglycerol(1-) | cytosol | - | OHIPCCOO_05280 | -
Lysophospholipase L2 (acyltransferase, 2-acyl-glycerophosphoethanolamine, n-C14:0) | PE(0:0/14:0) + Phosphatidylglycerol (ditetradecanoyl, n-C14:0) → Acyl phosphatidylglycerol (n-C14:0) + glycerophosphatidylethanolamine | cytosol | - | OHIPCCOO_05280 | -
SUF Cysteine desulfuration | L-cysteine zwitterion + SufSE sulfur acceptor complex → L-alanine + SufSE with bound sulfur | cytosol | - | OHIPCCOO_02404 and OHIPCCOO_02405 | -
Ferrichrome reductase | FADH2(2-) + 2 Ferrichrome → FAD + 2 iron(2+) + 2 Ferrichrome minus Fe(III) + 2 hydron | cytosol | - | - | -
Aerobactin reductase | 2 Aerobactin + FADH2(2-) → 2 aerobactinate(3-) + FAD + 2 iron(2+) + 2 hydron | cytosol | - | - | -
Ferroxamine reductase | FADH2(2-) + 2 Generic ferrioxamine-Fe-III → FAD + 2 iron(2+) + 2 Ferroxamine minus Fe(3) + 2 hydron | cytosol | - | OHIPCCOO_04712 | -
Fe(III)hydroxamate reductase | FADH2(2-) + 2 Fe(III)hydroxamate → FAD + 2 iron(2+) + 2 Fe(III)hydoxamate, unloaded + 2 hydron | cytosol | - | - | -
Coprogen(Fe(III)) reductase | 2 Coprogen + FADH2(2-) → 2 Coprogen unloaded (no Fe(III)) + FAD + 2 iron(2+) + 2 hydron | cytosol | - | - | -
Acyl-CoA dehydrogenase (hexadecanoyl-CoA) | FAD + palmitoyl-CoA(4-) ⇌ FADH2(2-) + (E)-hexadec-2-enoyl-CoA(4-) | cytosol | - | OHIPCCOO_04378 | -
Acyl-CoA dehydrogenase (octadecanoyl-CoA) | FAD + stearoyl-CoA(4-) ⇌ FADH2(2-) + trans-2-octadecenoyl-CoA(4-) | cytosol | - | OHIPCCOO_04378 | -
Acyl-CoA dehydrogenase (dodecanoyl-CoA) | lauroyl-CoA(4-) + FAD ⇌ trans-dodec-2-enoyl-CoA(4-) + FADH2(2-) | cytosol | - | OHIPCCOO_04378 | -
Acyl-CoA dehydrogenase (octanoyl-CoA) | FAD + octanoyl-CoA(4-) ⇌ FADH2(2-) + trans-oct-2-enoyl-CoA(4-) | cytosol | - | OHIPCCOO_04378 | -
Acyl-CoA dehydrogenase (hexanoyl-CoA) | FAD + hexanoyl-CoA(4-) ⇌ FADH2(2-) + trans-hex-2-enoyl-CoA(4-) | cytosol | - | OHIPCCOO_04378 | -
Acyl-CoA dehydrogenase (decanoyl-CoA) | decanoyl-CoA(4-) + FAD ⇌ trans-dec-2-enoyl-CoA(4-) + FADH2(2-) | cytosol | - | OHIPCCOO_04378 | -
Acyl-CoA dehydrogenase (tetradecanoyl-CoA) | FAD + myristoyl-CoA(4-) ⇌ FADH2(2-) + trans-tetradec-2-enoyl-CoA(4-) | cytosol | - | OHIPCCOO_04378 | -
Acyl-CoA dehydrogenase (butanoyl-CoA) | crotonoyl-CoA(4-) + FADH2(2-) → butyryl-CoA(4-) + FAD | cytosol | - | OHIPCCOO_02389 | -
Acyl-CoA dehydrogenase (butanoyl-CoA) | butyryl-CoA(4-) + FAD → crotonoyl-CoA(4-) + FADH2(2-) | cytosol | - | OHIPCCOO_04378 | -
Acylphosphatase (C18:0) | H2O + Octadecanoyl-phosphate (n-C18:0) → 2 hydron + octadecanoate + phosphate | cytosol | - | OHIPCCOO_03531 | -
2-acyl-glycerophospho-glycerol acyltransferase (n-C18:0) | 2-Acyl-sn-glycero-3-phosphoglycerol (n-C18:0) + ATP(4-) + octadecanoate → adenosine 5'-monophosphate(2-) + Phosphatidylglycerol (dioctadecanoyl, n-C18:0) + diphosphate(3-) | cytosol | - | OHIPCCOO_00996 | -
Phosphatidylglycerol synthase (n-C14:1) | CDP-1,2-ditetradec-7-enoylglycerol + sn-glycerol 3-phosphate(2-) → cytidine 5'-monophosphate(2-) + hydron + Phosphatidylglycerophosphate (ditetradec-7-enoyl, n-C14:1) | cytosol | - | OHIPCCOO_02138 | -
Phosphatidylglycerol phosphate phosphatase (n-C14:1) | H2O + Phosphatidylglycerophosphate (ditetradec-7-enoyl, n-C14:1) → Phosphatidylglycerol (ditetradec-7-enoyl, n-C14:1) + phosphate | cytosol | - | OHIPCCOO_04124 or OHIPCCOO_02889 | -
Phosphatidylserine syntase (n-C14:1) | CDP-1,2-ditetradec-7-enoylglycerol + L-serine → cytidine 5'-monophosphate(2-) + hydron + Phosphatidylserine (ditetradec-7-enoyl, n-C14:1) | cytosol | - | OHIPCCOO_01252 | -
Phosphatidylserine syntase (n-C18:0) | CDP-1,2-dioctadecanoylglycerol + L-serine → cytidine 5'-monophosphate(2-) + hydron + Phosphatidylserine (dioctadecanoyl, n-C18:0) | cytosol | - | OHIPCCOO_01252 | -
CDP-Diacylglycerol pyrophostatase (n-C18:0) | CDP-1,2-dioctadecanoylglycerol + H2O → cytidine 5'-monophosphate(2-) + 2 hydron + 1,2-dioctadecanoyl-sn-glycerol 3-phosphate | cytosol | - | OHIPCCOO_05182 | -
Phosphatidate phosphatase (n-C18:0) | H2O + 1,2-dioctadecanoyl-sn-glycerol 3-phosphate → 1,2-dioctadecanoyl-sn-glycerol + phosphate | cytosol | - | OHIPCCOO_02889 | -
Diacylglycerol kinase (n-C18:0) | 1,2-dioctadecanoyl-sn-glycerol + ATP(4-) → ADP(3-) + hydron + 1,2-dioctadecanoyl-sn-glycerol 3-phosphate | cytosol | - | OHIPCCOO_05043 | -
CDP-Diacylglycerol pyrophostatase (n-C14:0) | CDP-1,2-ditetradecanoylglycerol + H2O → cytidine 5'-monophosphate(2-) + 2 hydron + 1,2-dimyrsitoylphosphatidate(2-) | cytosol | - | OHIPCCOO_05182 | -
Phosphatidylglycerol synthase (n-C14:0) | CDP-1,2-ditetradecanoylglycerol + sn-glycerol 3-phosphate(2-) → cytidine 5'-monophosphate(2-) + hydron + Phosphatidylglycerophosphate (ditetradecanoyl, n-C14:0) | cytosol | - | OHIPCCOO_02138 | -
Phosphatidylglycerol phosphate phosphatase (n-C14:0) | H2O + Phosphatidylglycerophosphate (ditetradecanoyl, n-C14:0) → Phosphatidylglycerol (ditetradecanoyl, n-C14:0) + phosphate | cytosol | - | OHIPCCOO_04124 or OHIPCCOO_02889 | -
Lipid A disaccaride synthase | lipid X(2-) + UDP-2,3-bis(3-hydroxytetradecanoyl)glucosamine → hydron + 2,3,2',3'-tetrakis(3-hydroxytetradecanoyl)-alpha-D-glucosaminyl-1,6-beta-D-glucosamine 1-phosphate(2-) + UDP(3-) | cytosol | - | OHIPCCOO_04443 | -
3-hydroxyacyl-[acyl-carrier-protein] dehydratase (n-C14:0) | (R)-3-Hydroxytetradecanoyl-[acyl-carrier protein] → H2O + Trans-Tetradec-2-enoyl-[acyl-carrier protein] | cytosol | - | OHIPCCOO_03545 or OHIPCCOO_04445 | -
Phosphatidylglycerol synthase (n-C18:1) | CDP-1,2-dioctadec-11-enoylglycerol + sn-glycerol 3-phosphate(2-) → cytidine 5'-monophosphate(2-) + hydron + Phosphatidylglycerophosphate (dioctadec-11-enoyl, n-C18:1) | cytosol | - | OHIPCCOO_02138 | -
Phosphatidylglycerol phosphate phosphatase (n-C18:1) | H2O + Phosphatidylglycerophosphate (dioctadec-11-enoyl, n-C18:1) → Phosphatidylglycerol (dioctadec-11-enoyl, n-C18:1) + phosphate | cytosol | - | OHIPCCOO_02889 or OHIPCCOO_04124 | -
Lysophospholipase L2 (acyltransferase, 2-acyl-glycerophosphoglycerol, n-C18:1) | 2-Acyl-sn-glycero-3-phosphoglycerol (n-C18:1) + Phosphatidylglycerol (dioctadec-11-enoyl, n-C18:1) → Acyl phosphatidylglycerol (n-C18:1) + sn-glycero-3-phosphoglycerol(1-) | cytosol | - | OHIPCCOO_05280 | -
Lysophospholipase L2 (acyltransferase, 2-acyl-glycerophosphoethanolamine, n-C18:1) | 2-Acyl-sn-glycero-3-phosphoethanolamine (n-C18:1) + Phosphatidylglycerol (dioctadec-11-enoyl, n-C18:1) → Acyl phosphatidylglycerol (n-C18:1) + glycerophosphatidylethanolamine | cytosol | - | OHIPCCOO_05280 | -
Cyclopropane fatty acid synthase (Phosphatidylglycerol, n-C18:0) | 2 (S)-S-adenosyl-L-methionine + Phosphatidylglycerol (dioctadec-11-enoyl, n-C18:1) → 2 S-adenosyl-L-homocysteine zwitterion + Cyclopropane phosphatidylglycerol (dioctadec-11,12-cyclo-anoyl, n-C18:0 cyclo) + 2 hydron | cytosol | - | OHIPCCOO_02423 | -
Phosphatidylserine syntase (n-C18:1) | CDP-1,2-dioctadec-11-enoylglycerol + L-serine → cytidine 5'-monophosphate(2-) + hydron + Phosphatidylserine (dioctadec-11-enoyl, n-C18:1) | cytosol | - | OHIPCCOO_01252 | -
Ribonucleoside-diphosphate reductase (GDP) (glutaredoxin) | GDP(3-) + Glutaredoxin (reduced) → dGDP(3-) + Glutaredoxin (oxidized) + H2O | cytosol | - | (OHIPCCOO_03654 and OHIPCCOO_01163 and OHIPCCOO_01162) or (OHIPCCOO_01163 and OHIPCCOO_01162 and OHIPCCOO_03265) or (OHIPCCOO_01163 and OHIPCCOO_01162 and OHIPCCOO_02431) or (OHIPCCOO_01163 and OHIPCCOO_01162 and OHIPCCOO_00186) | -
Phosphatidylserine syntase (n-C16:1) | CDP-1,2-dihexadec-9-enoylglycerol + L-serine → cytidine 5'-monophosphate(2-) + hydron + Phosphatidylserine (dihexadec-9-enoyl, n-C16:1) | cytosol | - | OHIPCCOO_01252 | -
Phosphatidylglycerol synthase (n-C16:1) | CDP-1,2-dihexadec-9-enoylglycerol + sn-glycerol 3-phosphate(2-) → cytidine 5'-monophosphate(2-) + hydron + Phosphatidylglycerophosphate (dihexadec-9-enoyl, n-C16:1) | cytosol | - | OHIPCCOO_02138 | -
Phosphatidylglycerol phosphate phosphatase (n-C16:1) | H2O + Phosphatidylglycerophosphate (dihexadec-9-enoyl, n-C16:1) → Phosphatidylglycerol (dihexadec-9-enoyl, n-C16:1) + phosphate | cytosol | - | OHIPCCOO_04124 or OHIPCCOO_02889 | -
FMNH2-dependent monooxygenase (butanesulfonate) | butane-1-sulfonate + FMNH2(2-) + dioxygen → butanal + FMN + H2O + hydron + sulfite | cytosol | - | OHIPCCOO_03565 | -
Fe(III)hydroxamate reductase | 2 Fe(III)hydroxamate + FMNH2(2-) → 2 iron(2+) + 2 Fe(III)hydoxamate, unloaded + FMN + 2 hydron | cytosol | - | - | -
FMNH2-dependent monooxygenase (sulfoacetate) | FMNH2(2-) + dioxygen + sulfonatoacetate → FMN + glyoxylate + H2O + hydron + sulfite | cytosol | - | OHIPCCOO_03565 | -
Ferrichrome reductase | 2 Ferrichrome + FMNH2(2-) → 2 iron(2+) + 2 Ferrichrome minus Fe(III) + FMN + 2 hydron | cytosol | - | - | -
Aerobactin reductase | 2 Aerobactin + FMNH2(2-) → 2 aerobactinate(3-) + 2 iron(2+) + FMN + 2 hydron | cytosol | - | - | -
Ferroxamine reductase | 2 Generic ferrioxamine-Fe-III + FMNH2(2-) → 2 iron(2+) + 2 Ferroxamine minus Fe(3) + FMN + 2 hydron | cytosol | - | OHIPCCOO_04712 | -
Fe-enterobactin reduction (Fe(III)-unloading) | 2 Fe-enterobactin + FMNH2(2-) → 2 enterobactin + 2 iron(2+) + FMN + 2 hydron | cytosol | - | - | -
FMNH2-dependent monooxygenase (methanesulfonate) | FMNH2(2-) + methanesulfonate + dioxygen → formaldehyde + FMN + H2O + hydron + sulfite | cytosol | - | OHIPCCOO_03565 | -
Coprogen(Fe(III)) reductase | 2 Coprogen + FMNH2(2-) → 2 Coprogen unloaded (no Fe(III)) + 2 iron(2+) + FMN + 2 hydron | cytosol | - | - | -
Dihydroneopterin aldolase reversible | Dihydroneopterin ⇌ 2-amino-6-(hydroxymethyl)-7,8-dihydropteridin-4-ol + (Z)-1,2-ethenediol | cytosol | - | OHIPCCOO_00758 | -
CDP-Diacylglycerol pyrophostatase (n-C12:0) | CDP-1,2-didodecanoylglycerol + H2O → cytidine 5'-monophosphate(2-) + 2 hydron + 1,2-didodecanoyl-sn-glycerol 3-phosphate | cytosol | - | OHIPCCOO_05182 | -
Phosphatidylserine syntase (n-C12:0) | CDP-1,2-didodecanoylglycerol + L-serine → cytidine 5'-monophosphate(2-) + hydron + Phosphatidylserine (didodecanoyl, n-C12:0) | cytosol | - | OHIPCCOO_01252 | -
Acyl-phosphate:glycerol-3-phosphate acyltransferase (C18:1) | sn-glycerol 3-phosphate(2-) + Octadecanoyl-phosphate (n-C18:1) → 1-octadec-11-enoyl-sn-glycerol 3-phosphate + hydron + phosphate | cytosol | - | OHIPCCOO_00757 | -
Acylphosphatase (C18:1) | H2O + Octadecanoyl-phosphate (n-C18:1) → 2 hydron + oleate + phosphate | cytosol | - | OHIPCCOO_03531 | -
2-acyl-glycerophospho-glycerol acyltransferase (n-C18:1) | 2-Acyl-sn-glycero-3-phosphoglycerol (n-C18:1) + ATP(4-) + oleate → adenosine 5'-monophosphate(2-) + Phosphatidylglycerol (dioctadec-11-enoyl, n-C18:1) + diphosphate(3-) | cytosol | - | OHIPCCOO_00996 | -
2-acyl-glycerophospho-ethanolamine acyltransferase (n-C18:1) | 2-Acyl-sn-glycero-3-phosphoethanolamine (n-C18:1) + ATP(4-) + oleate → adenosine 5'-monophosphate(2-) + Phosphatidylethanolamine (dioctadec-11-enoyl, n-C18:1) + diphosphate(3-) | cytosol | - | OHIPCCOO_00996 | -
L-methionine-S-oxide reductase | L-methionine (S)-S-oxide + Reduced thioredoxin → H2O + L-methionine + Oxidized thioredoxin | cytosol | - | (OHIPCCOO_01255 and OHIPCCOO_04844) or (OHIPCCOO_05328 and OHIPCCOO_04844) or (OHIPCCOO_00241 and OHIPCCOO_01255) or (OHIPCCOO_00241 and OHIPCCOO_05328) | -
L-methionine-R-sulfoxide reductase | L-methionine (R)-S-oxide + Reduced thioredoxin → H2O + L-methionine + Oxidized thioredoxin | cytosol | - | (OHIPCCOO_01255 and OHIPCCOO_02302) or (OHIPCCOO_05328 and OHIPCCOO_02302) or (OHIPCCOO_02248 and OHIPCCOO_05328) or (OHIPCCOO_02248 and OHIPCCOO_01255) | -
Ribonucleoside-diphosphate reductase (GDP) | GDP(3-) + Reduced thioredoxin → dGDP(3-) + H2O + Oxidized thioredoxin | cytosol | - | (OHIPCCOO_05328 and OHIPCCOO_01600 and OHIPCCOO_01599) or (OHIPCCOO_01255 and OHIPCCOO_01600 and OHIPCCOO_01599) | -
Hydrogen peroxide reductase (thioredoxin) | hydrogen peroxide + Reduced thioredoxin → 2 H2O + Oxidized thioredoxin | cytosol | - | (OHIPCCOO_05328 and OHIPCCOO_01365) or OHIPCCOO_02373 or (OHIPCCOO_01255 and OHIPCCOO_01365) | -
DsbD reductase | Fused thiol:disulfide interchange protein (oxidized) + Reduced thioredoxin → Fused thiol:disulfide interchange protein (reduced) + Oxidized thioredoxin | cytosol | - | (OHIPCCOO_01255 and OHIPCCOO_04928) or (OHIPCCOO_05328 and OHIPCCOO_04928) | -
Heme O synthase | 2-trans,6-trans-farnesyl diphosphate(3-) + H2O + ferroheme b(2-) → ferroheme o(2-) + diphosphate(3-) | cytosol | - | OHIPCCOO_04113 | -
isochorismate synthase | chorismate(2-) → isochorismate(2-) | cytosol | - | OHIPCCOO_03961 | -
Dihydroneopterin monophosphate dephosphorylase | 7,8-dihydroneopterin 3'-phosphate(2-) + H2O → Dihydroneopterin + phosphate | cytosol | - | - | -
Dihydroneopterin epimerase | Dihydroneopterin ⇌ 7,8-dihydromonapterin | cytosol | - | OHIPCCOO_00758 | -
Cyanide sulfurtransferase | hydrogen cyanide + Thiosulfate → hydron + sulfite + thiocyanate | cytosol | - | OHIPCCOO_00413 or OHIPCCOO_01172 or OHIPCCOO_01319 | -
GDP-D-mannose dehydratase | GDP-alpha-D-mannose(2-) → Ecoli_panGEMs__gdpofuc_DUP1 + H2O | cytosol | - | OHIPCCOO_01868 | -
GDP-4-dehydro-6-deoxy-D-mannose epimerase | Ecoli_panGEMs__gdpofuc_DUP1 → GDP-4-dehydro-6-deoxy-alpha-D-mannose(2-) | cytosol | - | OHIPCCOO_01850 | -
glutaminase | L-glutamine + H2O → L-glutamate(1-) + ammonium | cytosol | - | OHIPCCOO_04056 or OHIPCCOO_02671 | -
DTDP-4-amino-4,6-dideoxy-D-glucose transaminase | dTDP-4-dehydro-6-deoxy-alpha-D-glucose(2-) + L-glutamate(1-) → 2-oxoglutarate(2-) + DTDP-4-amino-4,6-dideoxy-D-galactose | cytosol | - | OHIPCCOO_05318 | -
L-ascorbate 6-phosphate lactonase | L-ascorbate-6-phosphate + H2O → 3-dehydro-L-gulonate 6-phosphate + hydron | cytosol | - | OHIPCCOO_04872 | -
Phosphonate hydrogenase (periplasm) | H2O + hydrogenphosphite → dihydrogen + phosphate | periplasm | - | OHIPCCOO_04162 | -
Cyanide sulfurtransferase (periplasmic) | hydrogen cyanide + Thiosulfate → hydron + sulfite + thiocyanate | periplasm | - | OHIPCCOO_02854 | -
superoxide dismutase | 2 hydron + 2 superoxide → hydrogen peroxide + dioxygen | periplasm | 1.15.1.1 | OHIPCCOO_02439 | -
Core oligosaccharide lipid A:hexadecanoate transferase (n-C16:0) (extracellular membrane) | Core oligosaccharide lipid A + hydron + hexadecanoate → H2O + Hepta-acylated core oligosaccharide lipid A (E. coli) | extracellular space | - | OHIPCCOO_03931 | -
Lipid A:hexadecanoate transferase (n-C16:0) (extracellular membrane) | hydron + hexadecanoate + (Kdo)2-lipid A(6-) (E. coli) → H2O + Hepta-acylated KDO(2)-lipid (A) | extracellular space | - | OHIPCCOO_03931 | -
Enterobacterial common antigen polymerase (periplasm) | 2 alpha-D-FucNAc4-(1->4)-beta-D-ManNAcA-(1->4)-D-GlcNAc-undecaprenyl diphosphate(3-) → (enterobacterial common antigen)x2 undecaprenyl-diphosphate + hydron + ditrans,polycis-undecaprenyl diphosphate(3-) | periplasm | - | OHIPCCOO_05324 and OHIPCCOO_05315 | -
Enterobacterial common antigen polymerase (periplasm) | (enterobacterial common antigen)x2 undecaprenyl-diphosphate + alpha-D-FucNAc4-(1->4)-beta-D-ManNAcA-(1->4)-D-GlcNAc-undecaprenyl diphosphate(3-) → (enterobacterial common antigen)x3 undecaprenyl-diphosphate + hydron + ditrans,polycis-undecaprenyl diphosphate(3-) | periplasm | - | OHIPCCOO_05324 and OHIPCCOO_05315 | -
Enterobacterial common antigen polymerase (periplasm) | (enterobacterial common antigen)x3 undecaprenyl-diphosphate + alpha-D-FucNAc4-(1->4)-beta-D-ManNAcA-(1->4)-D-GlcNAc-undecaprenyl diphosphate(3-) → (enterobacterial common antigen)x4 undecaprenyl-diphosphate + hydron + ditrans,polycis-undecaprenyl diphosphate(3-) | periplasm | - | OHIPCCOO_05324 and OHIPCCOO_05315 | -
Enterobacterial common antigen (x4) O-antigen ligase (periplasm) | Core oligosaccharide lipid A + (enterobacterial common antigen)x4 undecaprenyl-diphosphate → (enterobacterial common antigen)x4 core oligosaccharide lipid A + hydron + ditrans,polycis-undecaprenyl diphosphate(3-) | periplasm | - | GAP | -
Lipid A core kinase (periplasm) | Core oligosaccharide lipid A + ditrans,polycis-undecaprenyl diphosphate(3-) → Core oligosaccharide lipid A diphosphate + ditrans,polycis-undecaprenyl phosphate(2-) | periplasm | - | OHIPCCOO_01653 | -
Fe(III)hydroxamate reductase | 2 Fe(III)hydroxamate + 1,5-dihydroriboflavin → 2 iron(2+) + 2 Fe(III)hydoxamate, unloaded + 2 hydron + riboflavin | cytosol | - | - | -
Fe-enterobactin reduction (Fe(III)-unloading) | 2 Fe-enterobactin + 1,5-dihydroriboflavin → 2 enterobactin + 2 iron(2+) + 2 hydron + riboflavin | cytosol | - | - | -
4-amino-4-deoxy-L-arabinotransferase (LPS lipid A modification, periplasmic face of membrane)) | Core oligosaccharide lipid A + Undecaprenyl phosphate-4-amino-4-deoxy-L-arabinose → 4-Amino-4-deoxy-L-arabinose modified core oligosaccharide lipid A + ditrans,polycis-undecaprenyl phosphate(2-) | periplasm | - | OHIPCCOO_01573 | -
N-Acetyl-D-glucosamine(anhydrous)N-Acetylmuramyl-tetrapeptide amidase | N-Acetyl-D-glucosamine(anhydrous)N-Acetylmuramyl-tetrapeptide + H2O → L-alanine-D-glutamate-meso-2,6-diaminoheptanedioate-D-alanine + N-Acetyl-D-glucosamine(anhydrous)N-Acetylmuramic acid | cytosol | - | OHIPCCOO_04568 | -
Tetrapeptide L,D-carboxypeptidase | L-alanine-D-glutamate-meso-2,6-diaminoheptanedioate-D-alanine + H2O → L-alanine-D-glutamate-meso-2,6-diaminoheptanedioate + D-alanine | cytosol | - | OHIPCCOO_03035 | -
L-alanyl-gamma-D-glutamyl-meso-diaminopimelate hydrolase | L-alanine-D-glutamate-meso-2,6-diaminoheptanedioate + H2O → meso-2,6-diaminopimelic acid dizwitterion + L-alanyl-D-glutamate(1-) | cytosol | - | OHIPCCOO_02834 | -
UDP-N-acetylmuramate:L-alanyl-gamma-D-glutamyl-meso-diaminopimelate ligase | L-alanine-D-glutamate-meso-2,6-diaminoheptanedioate + ATP(4-) + UDP-N-acetyl-alpha-D-muramate(3-) → ADP(3-) + hydron + phosphate + UDP-N-acetyl-alpha-D-muramoyl-L-alanyl-D-gamma-glutamyl-meso-2,6-diaminoheptanedioate(4-) | cytosol | - | OHIPCCOO_04832 | -
D-Amino acid dehydrogenase | D-alanine + FAD + H2O → FADH2(2-) + ammonium + pyruvate | cytosol | - | OHIPCCOO_03040 | -
UDP-N-acetylmuramate:L-alanyl-gamma-D-glutamyl-meso-diaminopimelate-D-alanine ligase | L-alanine-D-glutamate-meso-2,6-diaminoheptanedioate-D-alanine + ATP(4-) + UDP-N-acetyl-alpha-D-muramate(3-) → ADP(3-) + hydron + phosphate + UDP-N-acetylmuramoyl-L-alanyl-D-gamma-glutamyl-meso-2,6-diaminopimelate-D-alanine | cytosol | - | OHIPCCOO_04832 | -
UDP-N-acetylmuramoyl-L-alanyl-D-gamma-glutamyl-meso-2,6-diaminopimelate-D-alanine L,D-carboxypeptidase | H2O + UDP-N-acetylmuramoyl-L-alanyl-D-gamma-glutamyl-meso-2,6-diaminopimelate-D-alanine → D-alanine + UDP-N-acetyl-alpha-D-muramoyl-L-alanyl-D-gamma-glutamyl-meso-2,6-diaminoheptanedioate(4-) | cytosol | - | OHIPCCOO_03035 | -
N-Acetyl-D-glucosamine(anhydrous)N-Acetylmuramyl beta -1,4-N-acetylglucosaminidase | N-Acetyl-D-glucosamine(anhydrous)N-Acetylmuramic acid + H2O → N-acetyl-D-glucosamine + 1,6-anhydro-N-acetyl-beta-muramate | cytosol | - | OHIPCCOO_03223 | -
2,3-diaminopropionate amonnia lyase | 2,3-diaminopropionate + H2O → 2 ammonium + pyruvate | cytosol | - | OHIPCCOO_00942 | -
Aerobactin reductase | 2 Aerobactin + 1,5-dihydroriboflavin → 2 aerobactinate(3-) + 2 iron(2+) + 2 hydron + riboflavin | cytosol | - | - | -
Ferroxamine reductase | 2 Generic ferrioxamine-Fe-III + 1,5-dihydroriboflavin → 2 iron(2+) + 2 Ferroxamine minus Fe(3) + 2 hydron + riboflavin | cytosol | - | OHIPCCOO_04712 | -
Ferrichrome reductase | 2 Ferrichrome + 1,5-dihydroriboflavin → 2 iron(2+) + 2 Ferrichrome minus Fe(III) + 2 hydron + riboflavin | cytosol | - | - | -
Coprogen(Fe(III)) reductase | 2 Coprogen + 1,5-dihydroriboflavin → 2 Coprogen unloaded (no Fe(III)) + 2 iron(2+) + 2 hydron + riboflavin | cytosol | - | - | -
Alpha-amylase | 1,4-alpha-D-glucan → Maltohexaose | cytosol | - | OHIPCCOO_02123 | -
Alpha-amylase (periplasm) | 1,4-alpha-D-glucan → Maltohexaose | periplasm | - | OHIPCCOO_00221 | -
N-Acetyl-D-glucosamine(anhydrous)N-Acetylmuramyl-tetrapeptide L,D-carboxypeptidase | N-Acetyl-D-glucosamine(anhydrous)N-Acetylmuramyl-tetrapeptide + H2O → D-alanine + N-Acetyl-D-glucosamine(anhydrous)N-Acetylmuramyl-tripeptide | cytosol | - | OHIPCCOO_03035 | -
N-Acetyl-D-glucosamine(anhydrous)N-Acetylmuramyl-tripeptide amidase | N-Acetyl-D-glucosamine(anhydrous)N-Acetylmuramyl-tripeptide + H2O → L-alanine-D-glutamate-meso-2,6-diaminoheptanedioate + N-Acetyl-D-glucosamine(anhydrous)N-Acetylmuramic acid | cytosol | - | OHIPCCOO_04568 | -
N-Acetyl-D-glucosamine(anhydrous)N-Acetylmuramyl-tripeptide beta -1,4-N-acetylglucosaminidase | N-Acetyl-D-glucosamine(anhydrous)N-Acetylmuramyl-tripeptide + H2O → N-acetyl-D-glucosamine + 1,6-anhydrous-N-Acetylmuramyl-tripeptide | cytosol | - | OHIPCCOO_03223 | -
Anhydrous-N-Acetylmuramyl-tripeptide amidase | 1,6-anhydrous-N-Acetylmuramyl-tripeptide + H2O → L-alanine-D-glutamate-meso-2,6-diaminoheptanedioate + 1,6-anhydro-N-acetyl-beta-muramate | cytosol | - | OHIPCCOO_04568 | -
Selenophosphate synthase | ATP(4-) + H2O + selanide → adenosine 5'-monophosphate(2-) + phosphate + Selenophosphate | cytosol | - | OHIPCCOO_02320 | -
selenophosphate:O-phospho-L-seryl-tRNASec selenium transferase | Ecoli_panGEMs__C16638 + H2O + Selenophosphate → 2 phosphate + Ecoli_panGEMs__sectrna | cytosol | - | OHIPCCOO_00207 | -
Undecaprenyl phosphate-L-Ara4FN transferase | ditrans,polycis-undecaprenyl phosphate(2-) + UDP-4-deoxy-4-formamido-beta-L-arabinopyranose(2-) → Undecaprenyl phosphate-4-amino-4-formyl-L-arabinose + UDP(3-) | cytosol | - | OHIPCCOO_01576 | -
Undecaprenyl phosphate-L-Ara4FN formylase | H2O + Undecaprenyl phosphate-4-amino-4-formyl-L-arabinose → formate + Undecaprenyl phosphate-4-amino-4-deoxy-L-arabinose | cytosol | - | OHIPCCOO_01574 | -
Heptosyltransferase II (LPS core synthesis) | ADP-L-glycero-beta-D-manno-heptose(2-) + heptosyl-(KDO)2-lipid A(6-) → ADP(3-) + hydron + Heptosyl-heptosyl-kdo2-lipidA | cytosol | - | OHIPCCOO_00176 | -
LPS heptose kinase I (LPS core synthesis) | ATP(4-) + Heptosyl-heptosyl-kdo2-lipidA → ADP(3-) + hydron + Phospho-heptosyl-heptosyl-kdo2-lipidA | cytosol | - | OHIPCCOO_00169 | -
Heptosyltransferase III (LPS core synthesis) | ADP-L-glycero-beta-D-manno-heptose(2-) + Phospho-heptosyl-heptosyl-kdo2-lipidA → ADP(3-) + hydron + Heptosyl-phospho-heptosyl-heptosyl-kdo2-lipidA | cytosol | - | OHIPCCOO_00167 | -
LPS heptose kinase II (LPS core synthesis) | ATP(4-) + Heptosyl-phospho-heptosyl-heptosyl-kdo2-lipidA → ADP(3-) + hydron + Phospho-heptosyl-phospho-heptosyl-heptosyl-kdo2-lipidA | cytosol | - | GAP | -
3-deoxy-D-manno-octulosonic acid transferase III (LPS core biosynthesis) | CMP-3-deoxy-beta-D-manno-octulosonate(2-) + Phospho-heptosyl-phospho-heptosyl-heptosyl-kdo2-lipidA → cytidine 5'-monophosphate(2-) + hydron + Kdo-phospho-heptosyl-phospho-heptosyl-heptosyl-kdo2-lipidA | cytosol | - | GAP | -
Rhamnosyltransferase I (LPS core biosynthesis) | dTDP-6-deoxy-beta-L-mannose(2-) + Kdo-phospho-heptosyl-phospho-heptosyl-heptosyl-kdo2-lipidA → dTDP(3-) + hydron + Inner core oligosaccharide lipid A (E coli) | cytosol | - | GAP | -
Glucosyltransferase I (LPS core synthesis) | Inner core oligosaccharide lipid A (E coli) + UDP-alpha-D-glucose(2-) → Glucosyl-inner core oligosaccharide lipid A + hydron + UDP(3-) | cytosol | - | OHIPCCOO_00168 | -
Galactosyltransferase I (LPS core synthesis) | Glucosyl-inner core oligosaccharide lipid A + UDP-alpha-D-glucose(2-) → Galactosyl-glucosyl-inner core oligosaccharide lipid A + hydron + UDP(3-) | cytosol | - | GAP | -
Glucosyltransferase II (LPS core synthesis) | Galactosyl-glucosyl-inner core oligosaccharide lipid A + UDP-alpha-D-glucose(2-) → Glucosyl-galactosyl-glucosyl-inner core oligosaccharide lipid A + hydron + UDP(3-) | cytosol | - | GAP | -
Glucosyltransferase III (LPS core synthesis) | Glucosyl-galactosyl-glucosyl-inner core oligosaccharide lipid A + UDP-alpha-D-glucose(2-) → Glucosyl-glucosyl-galactosyl-glucosyl-inner core oligosaccharide lipid A + hydron + UDP(3-) | cytosol | - | GAP | -
Heptosyltransferase IV (LPS core synthesis) | ADP-L-glycero-beta-D-manno-heptose(2-) + Glucosyl-glucosyl-galactosyl-glucosyl-inner core oligosaccharide lipid A → ADP(3-) + Core oligosaccharide lipid A + hydron | cytosol | - | GAP | -
ATP maintenance requirement | ATP(4-) + H2O → ADP(3-) + hydron + phosphate | cytosol | - | OHIPCCOO_03902 or OHIPCCOO_04903 | -
Phosphoribosylaminoimidazole synthase | ATP(4-) + 2-formamido-N(1)-(5-O-phosphonato-beta-D-ribosyl)acetamidine → ADP(3-) + 5-amino-1-(5-phospho-D-ribosyl)imidazole + 2 hydron + phosphate | cytosol | - | OHIPCCOO_01346 | -
Phosphoribosylaminoimidazole carboxylase | 5-amino-1-(5-phospho-D-ribosyl)imidazole + ATP(4-) + hydrogencarbonate → 5-carboxylatoamino-1-(5-O-phosphonato-D-ribosyl)imidazole(3-) + ADP(3-) + hydron + phosphate | cytosol | - | OHIPCCOO_04013 | -
Phospholipase A1 (phosphatidylethanolamine, n-C14:0) (periplasm) | H2O + Phosphatidylethanolamine (ditetradecanoyl, n-C14:0) → PE(0:0/14:0) + hydron + tetradecanoate | periplasm | - | OHIPCCOO_05284 | -
Phospholipase A1 (phosphatidylethanolamine, n-C16:1) (periplasm) | H2O + Phosphatidylethanolamine (dihexadec-9enoyl, n-C16:1) → 2-Acyl-sn-glycero-3-phosphoethanolamine (n-C16:1) + hydron + palmitoleate | periplasm | - | OHIPCCOO_05284 | -
Lysophospholipase L2 (2-acylglycerophosphoglycerol, n-C16:1) | 2-Acyl-sn-glycero-3-phosphoglycerol (n-C16:1) + H2O → sn-glycero-3-phosphoglycerol(1-) + hydron + palmitoleate | cytosol | - | OHIPCCOO_05280 | -
Lysophospholipase L2 (2-acylglycerophosphoglycerol, n-C18:1) | 2-Acyl-sn-glycero-3-phosphoglycerol (n-C18:1) + H2O → sn-glycero-3-phosphoglycerol(1-) + hydron + oleate | cytosol | - | OHIPCCOO_05280 | -
Lysophospholipase L2 (2-acylglycerophosphoethanolamine, n-C14:1) | 2-Acyl-sn-glycero-3-phosphoethanolamine (n-C14:1) + H2O → glycerophosphatidylethanolamine + hydron + myristoleate | cytosol | - | OHIPCCOO_05280 | -
Lysophospholipase L2 (2-acylglycerophosphoethanolamine, n-C16:1) | 2-Acyl-sn-glycero-3-phosphoethanolamine (n-C16:1) + H2O → glycerophosphatidylethanolamine + hydron + palmitoleate | cytosol | - | OHIPCCOO_05280 | -
Lysophospholipase L2 (2-acylglycerophosphoethanolamine, n-C18:1) | 2-Acyl-sn-glycero-3-phosphoethanolamine (n-C18:1) + H2O → glycerophosphatidylethanolamine + hydron + oleate | cytosol | - | OHIPCCOO_05280 | -
Lysophospholipase L2 (2-acylglycerophosphoglycerol, n-C18:0) | 2-Acyl-sn-glycero-3-phosphoglycerol (n-C18:0) + H2O → sn-glycero-3-phosphoglycerol(1-) + hydron + octadecanoate | cytosol | - | OHIPCCOO_05280 | -
Lysophospholipase L2 (2-acylglycerophosphoglycerol, n-C14:1) | 2-Acyl-sn-glycero-3-phosphoglycerol (n-C14:1) + H2O → sn-glycero-3-phosphoglycerol(1-) + hydron + myristoleate | cytosol | - | OHIPCCOO_05280 | -
Phospholipase A1 (phosphatidylethanolamine, n-C12:0) (periplasm) | H2O + Phosphatidylethanolamine (didodecanoyl, n-C12:0) → 2-Acyl-sn-glycero-3-phosphoethanolamine (n-C12:0) + dodecanoate + hydron | periplasm | - | OHIPCCOO_05284 | -
Apolipoprotein N-acyltransferase (phosphatidylethanolamine, periplasm) | Applipoprotein + 1,2-dihexadecanoyl-sn-glycero-3-phosphoethanolamine zwitterion → 2-hexadecanoyl-sn-glycero-3-phosphoethanolamine zwitterion + Lipoprotein | periplasm | - | OHIPCCOO_02407 and OHIPCCOO_03896 | -
Phospholipase A1 (phosphatidylethanolamine, n-C18:1) (periplasm) | H2O + Phosphatidylethanolamine (dioctadec-11-enoyl, n-C18:1) → 2-Acyl-sn-glycero-3-phosphoethanolamine (n-C18:1) + hydron + oleate | periplasm | - | OHIPCCOO_05284 | -
Phosphatidylglycerol phosphate phosphatase (periplasm, n-C14:0) | H2O + Phosphatidylglycerophosphate (ditetradecanoyl, n-C14:0) → Phosphatidylglycerol (ditetradecanoyl, n-C14:0) + phosphate | periplasm | - | OHIPCCOO_04124 or OHIPCCOO_02889 | -
Phospholipase A1 (phosphatidylglycerol, n-C14:0) (periplasm) | H2O + Phosphatidylglycerol (ditetradecanoyl, n-C14:0) → 2-Acyl-sn-glycero-3-phosphoglycerol (n-C14:0) + hydron + tetradecanoate | periplasm | - | OHIPCCOO_05284 | -
Phospholipase A2 (phosphatidylglycerol, n-C14:0) (periplasm) | H2O + Phosphatidylglycerol (ditetradecanoyl, n-C14:0) → 1-tetradecanoyl-sn-glycero-3-phospho-(1'-sn-glycerol)(1-) + hydron + tetradecanoate | periplasm | - | OHIPCCOO_05284 | -
Cardiolipin synthase (periplasmic, n-C14:0) | 2 Phosphatidylglycerol (ditetradecanoyl, n-C14:0) ⇌ Cardiolipin (tetratetradecanoyl, n-C14:0) + glycerol | periplasm | - | OHIPCCOO_02983 or OHIPCCOO_03718 | -
Cardiolipin hydrolase (periplasm, n-C14:0) | Cardiolipin (tetratetradecanoyl, n-C14:0) + H2O → hydron + 1,2-dimyrsitoylphosphatidate(2-) + Phosphatidylglycerol (ditetradecanoyl, n-C14:0) | periplasm | - | - | -
Phospholipase A2 (phosphatidate, n-C14:0) (periplasm) | H2O + 1,2-dimyrsitoylphosphatidate(2-) → 1-tetradecanoyl-sn-glycerol 3-phosphate + hydron + tetradecanoate | periplasm | - | OHIPCCOO_05284 | -
Lysophospholipase L1 (2-acylglycerophosphotidate, n-C14:0) (periplasm) | 1-tetradecanoyl-sn-glycerol 3-phosphate + H2O → sn-glycerol 3-phosphate(2-) + hydron + tetradecanoate | periplasm | - | OHIPCCOO_04038 | -
Phospholipase A1 (phosphatidate, n-C14:0) (periplasm) | H2O + 1,2-dimyrsitoylphosphatidate(2-) → 2-tetradecanoyl-sn-glycerol 3-phosphate + tetradecanoate | periplasm | - | OHIPCCOO_05284 | -
Cardiolipin synthase (periplasmic, n-C18:0) | 2 Phosphatidylglycerol (dioctadecanoyl, n-C18:0) ⇌ Cardiolipin (tetraoctadecanoyl, n-C18:0) + glycerol | periplasm | - | OHIPCCOO_02983 or OHIPCCOO_03718 | -
Cardiolipin hydrolase (periplasm, n-C18:0) | Cardiolipin (tetraoctadecanoyl, n-C18:0) + H2O → hydron + 1,2-dioctadecanoyl-sn-glycerol 3-phosphate + Phosphatidylglycerol (dioctadecanoyl, n-C18:0) | periplasm | - | - | -
Phosphatidate phosphatase (periplasmic, n-C18:0) | H2O + 1,2-dioctadecanoyl-sn-glycerol 3-phosphate → 1,2-dioctadecanoyl-sn-glycerol + phosphate | periplasm | - | OHIPCCOO_02889 | -
Phospholipase A2 (phosphatidate, n-C18:0) (periplasm) | H2O + 1,2-dioctadecanoyl-sn-glycerol 3-phosphate → 1-stearoyl-sn-glycero-3-phosphate(2-) + hydron + octadecanoate | periplasm | - | OHIPCCOO_05284 | -
Phospholipase A1 (phosphatidate, n-C18:0) (periplasm) | H2O + 1,2-dioctadecanoyl-sn-glycerol 3-phosphate → 2-octadecanoyl-sn-glycerol 3-phosphate + octadecanoate | periplasm | - | OHIPCCOO_05284 | -
Phospholipase A1 (phosphatidylglycerol, n-C18:0) (periplasm) | H2O + Phosphatidylglycerol (dioctadecanoyl, n-C18:0) → 2-Acyl-sn-glycero-3-phosphoglycerol (n-C18:0) + hydron + octadecanoate | periplasm | - | OHIPCCOO_05284 | -
Phospholipase A2 (phosphatidylglycerol, n-C18:0) (periplasm) | H2O + Phosphatidylglycerol (dioctadecanoyl, n-C18:0) → 1-octadecanoyl-sn-glycero-3-phospho-(1'-sn-glycerol)(1-) + hydron + octadecanoate | periplasm | - | OHIPCCOO_05284 | -
Cardiolipin synthase (periplasmic, n-C18:1) | 2 Phosphatidylglycerol (dioctadec-11-enoyl, n-C18:1) ⇌ Cardiolipin (tetraoctadec-11-enoyl, n-C18:1) + glycerol | periplasm | - | OHIPCCOO_02983 or OHIPCCOO_03718 | -
Cardiolipin hydrolase (periplasm, n-C18:1) | Cardiolipin (tetraoctadec-11-enoyl, n-C18:1) + H2O → hydron + 1,2-dioctadec-11-enoyl-sn-glycerol 3-phosphate + Phosphatidylglycerol (dioctadec-11-enoyl, n-C18:1) | periplasm | - | - | -
Phospholipase A1 (phosphatidate, n-C18:1) (periplasm) | H2O + 1,2-dioctadec-11-enoyl-sn-glycerol 3-phosphate → 2-octadec-11-enoyl-sn-glycerol 3-phosphate + oleate | periplasm | - | OHIPCCOO_05284 | -